KBase model GCF_000212675.2: Inositol phosphate metabolism
Organism: Desulfocurvibacter africanus subsp. africanus str. Walvis Bay
3 reactions and 2 genes.
The model file names no subsystems; reactions are grouped by the subsystem or pathway that their identifiers have in BiGG, VMH, KEGG or MetaCyc, so a group may be only a fragment of its pathway.

1. 1D-myo-Inositol 1-phosphate phosphohydrolase (rxn00881_c0), EC 3.1.3.25
   H2O + Inositol 1-phosphate -> Phosphate + L-Inositol  (cytosol)
   Genes: DESAF_RS15460
   KEGG R01185

2. myo-Inositol-1-phosphate synthase (rxn00609_c0)
   Inositol 1-phosphate <-> D-glucose-6-phosphate  (cytosol)
   Genes: DESAF_RS06815

3. 1D-myo-Inositol 4-phosphate phosphohydrolase (rxn00882_c0), EC 3.1.3.25
   H2O + Inositol 4-phosphate -> Phosphate + L-Inositol  (cytosol)
   Genes: DESAF_RS15460
   KEGG R01186

Genes: DESAF_RS15460, DESAF_RS06815